AGORA2 Acinetobacter baumannii AB 2008 23 01 01 7: Peptide metabolism
Organism: Acinetobacter baumannii AB 2008 23 01 01 7
18 reactions and 6 genes.

1. Hydrolysis of L-alanyl-L-aspartate (ALAASP1c), EC 3.4.11.23
   L-alanyl-L-aspartate + H2O <=> L-alanine + L-aspartate  (cytosol)
   Genes: (B757_RS0116635 or B757_RS0112315) or B757_RS0107870 or (B757_RS0109155 or B757_RS0116785) or B757_RS0101785

2. Hydrolysis of L-alanyl-L-glutamine (ALAGLN1c), EC 3.4.11.23
   L-alanyl-L-glutamine + H2O <=> L-alanine + L-glutamine  (cytosol)
   Genes: (B757_RS0112315 or B757_RS0116635) or B757_RS0107870 or (B757_RS0116785 or B757_RS0109155) or B757_RS0101785

3. Hydrolysis of L-alanyl-L-glutamate (ALAGLU1c), EC 3.4.11.23
   L-alanyl-L-glutamate + H2O <=> L-alanine + L-glutamate  (cytosol)
   Genes: (B757_RS0116635 or B757_RS0112315) or B757_RS0107870 or (B757_RS0109155 or B757_RS0116785) or B757_RS0101785

4. Hydrolysis of L-alanylglycine (ALAGLY1c), EC 3.4.11.23
   L-alanylglycine + H2O <=> L-alanine + Glycine  (cytosol)
   Genes: (B757_RS0116635 or B757_RS0112315) or B757_RS0107870 or (B757_RS0116785 or B757_RS0109155) or B757_RS0101785

5. Hydrolysis of L-alanyl-L-histidine (ALAHIS1c), EC 3.4.11.23
   L-alanyl-L-histidine + H2O <=> L-alanine + L-histidine  (cytosol)
   Genes: (B757_RS0116635 or B757_RS0112315) or B757_RS0107870 or (B757_RS0109155 or B757_RS0116785) or B757_RS0101785

6. Hydrolysis of L-alanyl-L-leucine (ALALEU1c), EC 3.4.11.23
   L-alanyl-L-leucine + H2O <=> L-alanine + L-leucine  (cytosol)
   Genes: (B757_RS0112315 or B757_RS0116635) or B757_RS0107870 or (B757_RS0116785 or B757_RS0109155) or B757_RS0101785

7. Hydrolysis of L-alanyl-L-threonine (ALATHR1c), EC 3.4.11.23
   L-alanyl-L-threonine + H2O <=> L-alanine + L-threonine  (cytosol)
   Genes: (B757_RS0112315 or B757_RS0116635) or B757_RS0107870 or (B757_RS0109155 or B757_RS0116785) or B757_RS0101785

8. Hydrolysis of L-methionyl-L-alanine (METALA1c), EC 3.4.11.23
   H2O + L-methionyl-L-alanine <=> L-alanine + L-methionine  (cytosol)
   Genes: (B757_RS0116635 or B757_RS0112315) or B757_RS0107870 or (B757_RS0116785 or B757_RS0109155) or B757_RS0101785

9. Hydrolysis of Glycyl-L-methionine (GLYMET1c), EC 3.4.11.23
   Glycyl-L-methionine + H2O <=> Glycine + L-methionine  (cytosol)
   Genes: (B757_RS0112315 or B757_RS0116635) or B757_RS0107870 or (B757_RS0116785 or B757_RS0109155) or B757_RS0101785

10. Hydrolysis of Glycyl-L-asparagine (GLYASN1c), EC 3.4.11.23
   Glycyl-L-asparagine + H2O <=> L-asparagine + Glycine  (cytosol)
   Genes: (B757_RS0116635 or B757_RS0112315) or B757_RS0107870 or (B757_RS0109155 or B757_RS0116785) or B757_RS0101785

11. Hydrolysis of Glycyl-L-aspartate (GLYASP1c), EC 3.4.11.23
   Glycyl-L-aspartate + H2O <=> L-aspartate + Glycine  (cytosol)
   Genes: (B757_RS0116635 or B757_RS0112315) or B757_RS0107870 or (B757_RS0109155 or B757_RS0116785) or B757_RS0101785

12. Hydrolysis of Glycyl-L-glutamine (GLYGLN1c), EC 3.4.11.23
   Glycyl-L-glutamine + H2O <=> L-glutamine + Glycine  (cytosol)
   Genes: (B757_RS0112315 or B757_RS0116635) or B757_RS0107870 or (B757_RS0109155 or B757_RS0116785) or B757_RS0101785

13. Hydrolysis of Glycyl-L-glutamate (GLYGLU1c), EC 3.4.11.23
   Glycyl-L-glutamate + H2O <=> L-glutamate + Glycine  (cytosol)
   Genes: (B757_RS0112315 or B757_RS0116635) or B757_RS0107870 or (B757_RS0116785 or B757_RS0109155) or B757_RS0101785

14. Hydrolysis of Glycylleucine (GLYLEUHYDROc), EC 3.4.11.2
   Glycylleucine + H2O <=> Glycine + L-leucine  (cytosol)
   Genes: (B757_RS0116635 or B757_RS0112315) or B757_RS0107870 or (B757_RS0116785 or B757_RS0109155) or B757_RS0101785

15. Hydrolysis of Glycylphenylalanine (GLYPHEHYc), EC 3.4.11.2
   Glycylphenylalanine + H2O <=> Glycine + L-phenylalanine  (cytosol)
   Genes: (B757_RS0112315 or B757_RS0116635) or B757_RS0107870 or (B757_RS0109155 or B757_RS0116785) or B757_RS0101785

16. Hydrolysis of Prolylglycine (GLYPROPRO1c), EC 3.4.13.18
   Glycylproline + H2O <=> Glycine + L-proline  (cytosol)
   Genes: (B757_RS0116635 or B757_RS0112315) or B757_RS0107870 or (B757_RS0109155 or B757_RS0116785) or B757_RS0101785

17. Hydrolysis of Glycyl-L-tyrosine (GLYTYR1c), EC 3.4.11.23
   Glycyl-L-tyrosine + H2O <=> Glycine + L-tyrosine  (cytosol)
   Genes: (B757_RS0112315 or B757_RS0116635) or B757_RS0107870 or (B757_RS0109155 or B757_RS0116785) or B757_RS0101785

18. Gly-Cys aminopeptidase (AMPTASEGC)
   Gly-Cys + H2O => L-cysteine + Glycine  (cytosol)
   Genes: (B757_RS0112315 or B757_RS0116635) or B757_RS0107870 or (B757_RS0116785 or B757_RS0109155) or B757_RS0101785

Genes: B757_RS0116635, B757_RS0112315, B757_RS0107870, B757_RS0109155, B757_RS0116785, B757_RS0101785